Pathway: Biosynthesis of cofactors - Peptacetobacter hiranonis
KEGG pathway phx01240
Organism: Peptacetobacter hiranonis (Prokaryotes > Bacteria > Clostridia > Peptacetobacter)
The steps and any description are KEGG's general ones. This genome's genes are matched to them by orthology.
Class: Pathway map

Cobalamin biosynthesis, anaerobic, uroporphyrinogen III => sirohydrochlorin => cobyrinate a,c-diamide (module M00924, complete in this genome):
1) Uroporphyrinogen III => Precorrin 2. 2 S-Adenosyl-L-methionine + Uroporphyrinogen III <=> 2 S-Adenosyl-L-homocysteine + Precorrin 2 (R03194, EC 2.1.1.107). Catalysed by uroporphyrinogen III methyltransferase / synthase: nasF (KGNDJEFE_00491).
2) Precorrin 2 => Sirohydrochlorin. Precorrin 2 + NAD+ <=> Sirohydrochlorin + NADH + H+ (R03947, EC 1.3.1.76). Catalysed by precorrin-2 dehydrogenase: cysG (KGNDJEFE_00436).
3) Sirohydrochlorin => Cobalt-sirohydrochlorin. Sirohydrochlorin + Cobalt ion <=> Cobalt-sirohydrochlorin + 2 H+ (R05807, EC 4.99.1.3). Catalysed by sirohydrochlorin cobaltochelatase: cbiK (KGNDJEFE_00488).
4) Cobalt-sirohydrochlorin => Cobalt-factor III. Cobalt-sirohydrochlorin + S-Adenosyl-L-methionine <=> Cobalt-factor III + S-Adenosyl-L-homocysteine (R05808, EC 2.1.1.151). Catalysed by precorrin-2/cobalt-factor-2 C20-methyltransferase: cbiL (KGNDJEFE_00489).
5) Cobalt-factor III => Cobalt-precorrin 4. S-Adenosyl-L-methionine + Cobalt-factor III + Reduced acceptor <=> S-Adenosyl-L-homocysteine + Cobalt-precorrin 4 + Acceptor (R11580, EC 2.1.1.272). Catalysed by precorrin-3B C17-methyltransferase / cobalt-factor III methyltransferase: cbiH (KGNDJEFE_00486).
6) Cobalt-precorrin 4 => Cobalt-precorrin 5A. Cobalt-precorrin 4 + S-Adenosyl-L-methionine <=> Cobalt-precorrin 5A + S-Adenosyl-L-homocysteine (R05810, EC 2.1.1.271). Catalysed by precorrin-4/cobalt-precorrin-4 C11-methyltransferase: cbiF (KGNDJEFE_00484).
7) Cobalt-precorrin 5A => Cobalt-precorrin 5B. Cobalt-precorrin 5A + H2O <=> Cobalt-precorrin 5B + Acetaldehyde (R07772, EC 3.7.1.12). Catalysed by cobalt-precorrin 5A hydrolase: cbiG (KGNDJEFE_00485).
8) Cobalt-precorrin 5B => Cobalt-precorrin 6. Cobalt-precorrin 5B + S-Adenosyl-L-methionine <=> Cobalt-precorrin 6 + S-Adenosyl-L-homocysteine (R07773, EC 2.1.1.195). Catalysed by cobalt-precorrin-5B (C1)-methyltransferase: cbiD (KGNDJEFE_00481).
9) Cobalt-precorrin 6 => Cobalt-dihydro-precorrin 6. Cobalt-precorrin 6 + NADH + H+ <=> Cobalt-dihydro-precorrin 6 + NAD+ (R05812, EC 1.3.1.106). Catalysed by precorrin-6A/cobalt-precorrin-6A reductase: cbiJ (KGNDJEFE_00487).
10) Cobalt-dihydro-precorrin 6 => Cobalt-precorrin 7. Cobalt-dihydro-precorrin 6 + S-Adenosyl-L-methionine <=> Cobalt-precorrin 7 + S-Adenosyl-L-homocysteine + CO2 (R07774, EC 2.1.1.196). Catalysed by cobalt-precorrin-6B (C15)-methyltransferase: cbiT (KGNDJEFE_00483).
11) Cobalt-precorrin 7 => Cobalt-precorrin 8. Cobalt-precorrin 7 + S-Adenosyl-L-methionine <=> Cobalt-precorrin 8 + S-Adenosyl-L-homocysteine (R07775, EC 2.1.1.289). Catalysed by cobalt-precorrin-7 (C5)-methyltransferase: cbiE (KGNDJEFE_00482).
12) Cobalt-precorrin 8 <=> Cobyrinate (R05814, EC 5.4.99.60). Catalysed by precorrin-8X/cobalt-precorrin-8 methylmutase: cbiC (KGNDJEFE_00480).
13) Cobyrinate => Cob(II)yrinate a,c diamide. Cobyrinate + 2 L-Glutamine + 2 ATP + 2 H2O <=> Cob(II)yrinate a,c diamide + 2 L-Glutamate + 2 ADP + 2 Orthophosphate (R05815, EC 6.3.5.11). Catalysed by cobyrinic acid a,c-diamide synthase: cbiA (KGNDJEFE_00476).

NAD biosynthesis, aspartate => quinolinate => NAD (module M00115, complete in this genome):
1) L-Aspartate => Iminoaspartate. L-Aspartate + Oxygen <=> Iminoaspartate + Hydrogen peroxide (R00481, EC 1.4.3.16). Catalysed by L-aspartate oxidase: nadB (KGNDJEFE_01786).
2) Iminoaspartate => Quinolinate. Quinolinate + 2 H2O + Orthophosphate <=> Iminoaspartate + Glycerone phosphate (R04292, EC 2.5.1.72). Catalysed by quinolinate synthase: nadA (KGNDJEFE_01787).
3) Quinolinate => Nicotinate D-ribonucleotide. Nicotinate D-ribonucleotide + Diphosphate + CO2 <=> Quinolinate + 5-Phospho-alpha-D-ribose 1-diphosphate (R03348, EC 2.4.2.19). Catalysed by nicotinate-nucleotide pyrophosphorylase (carboxylating): nadC (KGNDJEFE_01785).
4) Nicotinate D-ribonucleotide => Deamino-NAD+. ATP + Nicotinate D-ribonucleotide <=> Diphosphate + Deamino-NAD+ (R03005, EC 2.7.7.18). Catalysed by nicotinate-nucleotide adenylyltransferase: nadD (KGNDJEFE_01921).
5) Deamino-NAD+ => NAD+. ATP + Deamino-NAD+ + Ammonia <=> AMP + Diphosphate + NAD+ (R00189, EC 6.3.1.5). Catalysed by NAD+ synthase: nadE (KGNDJEFE_02042).

Coenzyme A biosynthesis, pantothenate => CoA (module M00120, complete in this genome):
1) Pantothenate => D-4'-Phosphopantothenate. ATP + Pantothenate <=> ADP + D-4'-Phosphopantothenate (R03018, EC 2.7.1.33). Catalysed by type III pantothenate kinase: coaX (KGNDJEFE_00004).
2) D-4'-Phosphopantothenate => (R)-4'-Phosphopantothenoyl-L-cysteine. CTP + D-4'-Phosphopantothenate + L-Cysteine <=> CMP + Diphosphate + (R)-4'-Phosphopantothenoyl-L-cysteine (R04231, EC 6.3.2.5). Catalysed by phosphopantothenoylcysteine decarboxylase / phosphopantothenate---cysteine ligase: coaBC (KGNDJEFE_00865).
3) (R)-4'-Phosphopantothenoyl-L-cysteine => Pantetheine 4'-phosphate. (R)-4'-Phosphopantothenoyl-L-cysteine <=> Pantetheine 4'-phosphate + CO2 (R03269, EC 4.1.1.36). Catalysed by phosphopantothenoylcysteine decarboxylase / phosphopantothenate---cysteine ligase: coaBC.
4) Pantetheine 4'-phosphate => Dephospho-CoA. ATP + Pantetheine 4'-phosphate <=> Diphosphate + Dephospho-CoA (R03035, EC 2.7.7.3). Catalysed by pantetheine-phosphate adenylyltransferase: coaD (KGNDJEFE_00906).
5) Dephospho-CoA => CoA. ATP + Dephospho-CoA <=> ADP + CoA (R00130, EC 2.7.1.24). Catalysed by dephospho-CoA kinase: coaE (KGNDJEFE_01954).

Cobalamin biosynthesis, cobyrinate a,c-diamide => cobalamin (module M00122, partly present):
1) Cob(II)yrinate a,c diamide => Adenosyl cobyrinate a,c diamide. Reaction R12184. No gene is listed for this step.
2) Adenosyl cobyrinate a,c diamide => Adenosyl cobyrinate hexaamide. Adenosyl cobyrinate a,c diamide + 4 L-Glutamine + 4 ATP + 4 H2O <=> Adenosyl cobyrinate hexaamide + 4 L-Glutamate + 4 Orthophosphate + 4 ADP (R05225, EC 6.3.5.10). Catalysed by adenosylcobyric acid synthase: cobQ (KGNDJEFE_00475).
3) Adenosyl cobyrinate hexaamide => Adenosyl cobinamide. ATP + Adenosyl cobyrinate hexaamide + (R)-1-Aminopropan-2-ol <=> ADP + Orthophosphate + Adenosyl cobinamide (R07302, EC 6.3.1.10). Catalysed by adenosylcobinamide-phosphate synthase: cobD_1 (KGNDJEFE_00477).
4) Adenosyl cobinamide => Adenosyl cobinamide phosphate. Adenosyl cobinamide + ATP <=> Adenosyl cobinamide phosphate + ADP (R05221, EC 2.7.1.156). Catalysed by adenosylcobinamide kinase / adenosylcobinamide-phosphate guanylyltransferase: cobU (KGNDJEFE_02265). Alternatively: Adenosyl cobinamide + GTP <=> Adenosyl cobinamide phosphate + GDP (R06558, EC 2.7.1.156). Catalysed by adenosylcobinamide kinase / adenosylcobinamide-phosphate guanylyltransferase: cobU.
* Alternative to steps 3-4: Adenosyl cobyrinate hexaamide => Adenosyl cobinamide phosphate. Adenosyl cobyrinate hexaamide + D-1-Aminopropan-2-ol O-phosphate + ATP <=> Adenosyl cobinamide phosphate + ADP + Orthophosphate (R06529, EC 6.3.1.10). Catalysed by adenosylcobinamide-phosphate synthase: cobD_1.
5) Adenosyl cobinamide phosphate => Adenosine-GDP-cobinamide. Adenosyl cobinamide phosphate + GTP <=> Adenosine-GDP-cobinamide + Diphosphate (R05222, EC 2.7.7.62). Catalysed by adenosylcobinamide kinase / adenosylcobinamide-phosphate guanylyltransferase: cobU.
6) New starting compound: Dimethylbenzimidazole => N1-(5-Phospho-alpha-D-ribosyl)-5,6-dimethylbenzimidazole. Nicotinate D-ribonucleotide + Dimethylbenzimidazole <=> Nicotinate + N1-(5-Phospho-alpha-D-ribosyl)-5,6-dimethylbenzimidazole + H+ (R04148, EC 2.4.2.21). Catalysed by nicotinate-nucleotide--dimethylbenzimidazole phosphoribosyltransferase: cobT (KGNDJEFE_02266).
7) N1-(5-Phospho-alpha-D-ribosyl)-5,6-dimethylbenzimidazole => alpha-Ribazole. N1-(5-Phospho-alpha-D-ribosyl)-5,6-dimethylbenzimidazole + H2O <=> alpha-Ribazole + Orthophosphate (R04594, EC 3.1.3.73). Catalysed by alpha-ribazole phosphatase: pspA_2 (KGNDJEFE_02263).
8) Adenosine-GDP-cobinamide + alpha-Ribazole => Cobamide coenzyme. Cobamide coenzyme + GMP <=> Adenosine-GDP-cobinamide + alpha-Ribazole (R05223, EC 2.7.8.26). Catalysed by adenosylcobinamide-GDP ribazoletransferase: cobS (KGNDJEFE_02264).

Riboflavin biosynthesis, plants and bacteria, GTP => riboflavin/FMN/FAD (module M00125, partly present):
1) GTP => 2,5-Diamino-6-(5-phospho-D-ribosylamino)pyrimidin-4(3H)-one. GTP + 4 H2O <=> Formate + 2,5-Diamino-6-(5-phospho-D-ribosylamino)pyrimidin-4(3H)-one + 2 Orthophosphate (R00425, EC 3.5.4.25). Catalysed by 3,4-dihydroxy 2-butanone 4-phosphate synthase / GTP cyclohydrolase II: ribBA (KGNDJEFE_01000).
2) 2,5-Diamino-6-(5-phospho-D-ribosylamino)pyrimidin-4(3H)-one => 5-Amino-6-(5'-phosphoribosylamino)uracil. 2,5-Diamino-6-(5-phospho-D-ribosylamino)pyrimidin-4(3H)-one + H2O <=> 5-Amino-6-(5'-phosphoribosylamino)uracil + Ammonia (R03459, EC 3.5.4.26). Catalysed by diaminohydroxyphosphoribosylaminopyrimidine deaminase / 5-amino-6-(5-phosphoribosylamino)uracil reductase: ribD (KGNDJEFE_00998).
3) 5-Amino-6-(5'-phosphoribosylamino)uracil => 5-Amino-6-(5'-phospho-D-ribitylamino)uracil. 5-Amino-6-(5'-phospho-D-ribitylamino)uracil + NADP+ <=> 5-Amino-6-(5'-phosphoribosylamino)uracil + NADPH + H+ (R03458, EC 1.1.1.193). Catalysed by diaminohydroxyphosphoribosylaminopyrimidine deaminase / 5-amino-6-(5-phosphoribosylamino)uracil reductase: ribD.
4) 5-Amino-6-(5'-phospho-D-ribitylamino)uracil => 5-Amino-6-(1-D-ribitylamino)uracil. Reaction R07280. No gene is listed for this step.
5) New starting compound: D-Ribulose 5-phosphate => L-3,4-Dihydroxybutan-2-one 4-phosphate. D-Ribulose 5-phosphate <=> L-3,4-Dihydroxybutan-2-one 4-phosphate + Formate (R07281, EC 4.1.99.12). Catalysed by 3,4-dihydroxy 2-butanone 4-phosphate synthase / GTP cyclohydrolase II: ribBA.
6) 5-Amino-6-(1-D-ribitylamino)uracil + L-3,4-Dihydroxybutan-2-one 4-phosphate => 6,7-Dimethyl-8-(D-ribityl)lumazine. 5-Amino-6-(1-D-ribitylamino)uracil + L-3,4-Dihydroxybutan-2-one 4-phosphate <=> 6,7-Dimethyl-8-(D-ribityl)lumazine + 2 H2O + Orthophosphate (R04457, EC 2.5.1.78). Catalysed by 6,7-dimethyl-8-ribityllumazine synthase: ribH (KGNDJEFE_01001).
7) 6,7-Dimethyl-8-(D-ribityl)lumazine => Riboflavin. 2 6,7-Dimethyl-8-(D-ribityl)lumazine <=> Riboflavin + 5-Amino-6-(1-D-ribitylamino)uracil (R00066, EC 2.5.1.9). Catalysed by riboflavin synthase: ribE (KGNDJEFE_00999).
8) Riboflavin => FMN. ATP + Riboflavin <=> ADP + FMN (R00549, EC 2.7.1.26). Catalysed by riboflavin kinase / FMN adenylyltransferase: ribF (KGNDJEFE_01482).
9) FMN => FAD. ATP + FMN <=> Diphosphate + FAD (R00161, EC 2.7.7.2). Catalysed by riboflavin kinase / FMN adenylyltransferase: ribF.

Cobalamin biosynthesis, aerobic, uroporphyrinogen III => precorrin 2 => cobyrinate a,c-diamide (module M00925, partly present):
1) Uroporphyrinogen III => Precorrin 2. Reaction R03194 (nasF), as in step 1 of module M00924.
2) Precorrin 2 => Precorrin 3A. S-Adenosyl-L-methionine + Precorrin 2 <=> S-Adenosyl-L-homocysteine + Precorrin 3A + H+ (R03948, EC 2.1.1.130). Catalysed by precorrin-2/cobalt-factor-2 C20-methyltransferase: cbiL.
3) Precorrin 3A => Precorrin 3B. Reaction R05217. No gene is listed for this step.
4) Precorrin 3B => Precorrin 4. S-Adenosyl-L-methionine + Precorrin 3B <=> S-Adenosyl-L-homocysteine + Precorrin 4 (R05180, EC 2.1.1.131). Catalysed by precorrin-3B C17-methyltransferase / cobalt-factor III methyltransferase: cbiH.
5) Precorrin 4 => Precorrin 5. S-Adenosyl-L-methionine + Precorrin 4 <=> S-Adenosyl-L-homocysteine + Precorrin 5 (R05181, EC 2.1.1.133). Catalysed by precorrin-4/cobalt-precorrin-4 C11-methyltransferase: cbiF.
6) Precorrin 5 => Precorrin 6X. Reaction R05219. No gene is listed for this step.
7) Precorrin 6X => Precorrin 6Y. Precorrin 6Y + NADP+ <=> Precorrin 6X + NADPH + H+ (R05150, EC 1.3.1.54). Catalysed by precorrin-6A/cobalt-precorrin-6A reductase: cbiJ.
8) Precorrin 6Y => Precorrin 8X. Reaction R05149. No gene is listed for this step.
9) Precorrin 8X <=> Hydrogenobyrinate (R05177, EC 5.4.99.61). Catalysed by precorrin-8X/cobalt-precorrin-8 methylmutase: cbiC.
10) Hydrogenobyrinate => Hydrogenobyrinate a,c diamide. Hydrogenobyrinate + 2 L-Glutamine + 2 ATP + 2 H2O <=> Hydrogenobyrinate a,c diamide + 2 Orthophosphate + 2 L-Glutamate + 2 ADP (R05224, EC 6.3.5.9). Catalysed by cobyrinic acid a,c-diamide synthase: cbiA.
11) Hydrogenobyrinate a,c diamide => Cob(II)yrinate a,c diamide. Reaction R05227. No gene is listed for this step.

De novo pyrimidine biosynthesis, glutamine (+ PRPP) => UMP (module M00051, partly present):
1) L-Glutamine => Carbamoyl phosphate. 2 ATP + L-Glutamine + HCO3- + H2O <=> 2 ADP + Orthophosphate + L-Glutamate + Carbamoyl phosphate (R00575, EC 6.3.5.5). Catalysed by carbamoyl-phosphate synthase large subunit: carB_1 (KGNDJEFE_00292), carB_2 (KGNDJEFE_02185); carbamoyl-phosphate synthase small subunit: carA_1 (KGNDJEFE_00291), carA_2 (KGNDJEFE_02186).
2) Carbamoyl phosphate => N-Carbamoyl-L-aspartate. Carbamoyl phosphate + L-Aspartate <=> Orthophosphate + N-Carbamoyl-L-aspartate (R01397, EC 2.1.3.2). Catalysed by aspartate carbamoyltransferase catalytic subunit: pyrB (KGNDJEFE_00372).
3) N-Carbamoyl-L-aspartate => (S)-Dihydroorotate. (S)-Dihydroorotate + H2O <=> N-Carbamoyl-L-aspartate (R01993, EC 3.5.2.3). Catalysed by dihydroorotase: pyrC_2 (KGNDJEFE_01351).
4) (S)-Dihydroorotate => Orotate. (S)-Dihydroorotate + NAD+ <=> Orotate + H+ + NADH (R01869, EC 1.3.1.14). Catalysed by dihydroorotate dehydrogenase electron transfer subunit: pyrK (KGNDJEFE_00373); dihydroorotate dehydrogenase (NAD+) catalytic subunit: pyrDB (KGNDJEFE_00374).
5) Orotate + 5-Phospho-alpha-D-ribose 1-diphosphate => Orotidine 5'-phosphate. Orotidine 5'-phosphate + Diphosphate <=> Orotate + 5-Phospho-alpha-D-ribose 1-diphosphate (R01870, EC 2.4.2.10). Catalysed by orotate phosphoribosyltransferase: pyrE (KGNDJEFE_01353).
6) Orotidine 5'-phosphate => UMP. Orotidine 5'-phosphate <=> UMP + CO2 (R00965, EC 4.1.1.23). Catalysed by orotidine-5'-phosphate decarboxylase: pyrF (KGNDJEFE_00290).

Pimeloyl-ACP biosynthesis, BioC-BioH pathway, malonyl-ACP => pimeloyl-ACP (module M00572, partly present):
1) Malonyl-[acyl-carrier protein] => Malonyl-[acp] methyl ester. Reaction R09543. No gene is listed for this step.
2) Malonyl-[acp] methyl ester => 3-Ketoglutaryl-[acp] methyl ester. Malonyl-[acp] methyl ester + Malonyl-[acyl-carrier protein] <=> 3-Ketoglutaryl-[acp] methyl ester + CO2 + Acyl-carrier protein (R10115, EC 2.3.1.179). Catalysed by 3-oxoacyl-[acyl-carrier-protein] synthase II: fabF (KGNDJEFE_00922).
3) 3-Ketoglutaryl-[acp] methyl ester => 3-Hydroxyglutaryl-[acp] methyl ester. 3-Ketoglutaryl-[acp] methyl ester + NADPH + H+ <=> 3-Hydroxyglutaryl-[acp] methyl ester + NADP+ (R10116, EC 1.1.1.100). Catalysed by 3-oxoacyl-[acyl-carrier protein] reductase: baiA2 (KGNDJEFE_00404), fabG_1 (KGNDJEFE_00877), fabG_2 (KGNDJEFE_00920).
4) 3-Hydroxyglutaryl-[acp] methyl ester => Enoylglutaryl-[acp] methyl ester. 3-Hydroxyglutaryl-[acp] methyl ester <=> Enoylglutaryl-[acp] methyl ester + H2O (R10117, EC 4.2.1.59). Catalysed by 3-hydroxyacyl-[acyl-carrier-protein] dehydratase: fabZ (KGNDJEFE_00348).
5) Enoylglutaryl-[acp] methyl ester => Glutaryl-[acp] methyl ester. Reaction R10118. No gene is listed for this step.
6) Glutaryl-[acp] methyl ester => 3-Ketopimeloyl-[acp] methyl ester. Glutaryl-[acp] methyl ester + Malonyl-[acyl-carrier protein] <=> 3-Ketopimeloyl-[acp] methyl ester + CO2 + Acyl-carrier protein (R10119, EC 2.3.1.179). Catalysed by 3-oxoacyl-[acyl-carrier-protein] synthase II: fabF.
7) 3-Ketopimeloyl-[acp] methyl ester => 3-Hydroxypimeloyl-[acp] methyl ester. 3-Ketopimeloyl-[acp] methyl ester + NADPH + H+ <=> 3-Hydroxypimeloyl-[acp] methyl ester + NADP+ (R10120, EC 1.1.1.100). Catalysed by 3-oxoacyl-[acyl-carrier protein] reductase: baiA2, fabG_1, fabG_2.
8) 3-Hydroxypimeloyl-[acp] methyl ester => Enoylpimeloyl-[acp] methyl ester. 3-Hydroxypimeloyl-[acp] methyl ester <=> Enoylpimeloyl-[acp] methyl ester + H2O (R10121, EC 4.2.1.59). Catalysed by 3-hydroxyacyl-[acyl-carrier-protein] dehydratase: fabZ.
9) Enoylpimeloyl-[acp] methyl ester => Pimeloyl-[acyl-carrier protein] methyl ester. Reaction R10122. No gene is listed for this step.
10) Pimeloyl-[acyl-carrier protein] methyl ester => Pimeloyl-[acyl-carrier protein]. Reaction R09725. No gene is listed for this step.

Siroheme biosynthesis, glutamyl-tRNA => siroheme (module M00846, partly present):
1) L-Glutamyl-tRNA(Glu) => (S)-4-Amino-5-oxopentanoate. Reaction R04109. No gene is listed for this step.
2) (S)-4-Amino-5-oxopentanoate => 5-Aminolevulinate. Reaction R02272. No gene is listed for this step.
3) 5-Aminolevulinate => Porphobilinogen. 2 5-Aminolevulinate <=> Porphobilinogen + 2 H2O (R00036, EC 4.2.1.24). Catalysed by porphobilinogen synthase: hemB (KGNDJEFE_01185).
4) Porphobilinogen => Hydroxymethylbilane. 4 Porphobilinogen + H2O <=> Hydroxymethylbilane + 4 Ammonia (R00084, EC 2.5.1.61). Catalysed by hydroxymethylbilane synthase: hemC (KGNDJEFE_00490).
5) Hydroxymethylbilane => Uroporphyrinogen III. Hydroxymethylbilane <=> Uroporphyrinogen III + H2O (R03165, EC 4.2.1.75). Catalysed by uroporphyrinogen III methyltransferase / synthase: nasF.
6) Uroporphyrinogen III => Precorrin 2. Reaction R03194 (nasF), as in step 1 of module M00924.
7) Precorrin 2 => Sirohydrochlorin. Reaction R03947 (cysG), as in step 2 of module M00924.
8) Sirohydrochlorin => Siroheme. Reaction R02864. No gene is listed for this step.

Adenine ribonucleotide biosynthesis, IMP => ADP,ATP (module M00049, partly present):
1) IMP => N6-(1,2-Dicarboxyethyl)-AMP. GTP + IMP + L-Aspartate <=> GDP + Orthophosphate + N6-(1,2-Dicarboxyethyl)-AMP (R01135, EC 6.3.4.4). Catalysed by adenylosuccinate synthase: purA (KGNDJEFE_02188).
2) N6-(1,2-Dicarboxyethyl)-AMP => AMP. N6-(1,2-Dicarboxyethyl)-AMP <=> Fumarate + AMP (R01083, EC 4.3.2.2). Catalysed by adenylosuccinate lyase: purB (KGNDJEFE_02183).
3) AMP => ADP. ATP + AMP <=> 2 ADP (R00127, EC 2.7.4.3). Catalysed by adenylate kinase: adk (KGNDJEFE_00030).
4) ADP => ATP. Reaction R00331. No gene is listed for this step.

C1-unit interconversion, prokaryotes (module M00140, partly present):
1) Tetrahydrofolate => 5,10-Methylenetetrahydrofolate. Reaction R00945. No gene is listed for this step.
2) 5,10-Methylenetetrahydrofolate <=> 5,10-Methenyltetrahydrofolate. 5,10-Methylenetetrahydrofolate + NADP+ <=> 5,10-Methenyltetrahydrofolate + NADPH (R01220, EC 1.5.1.5). Catalysed by methylenetetrahydrofolate dehydrogenase (NADP+) / methenyltetrahydrofolate cyclohydrolase: folD (KGNDJEFE_02071).
3) 5,10-Methenyltetrahydrofolate <=> 10-Formyltetrahydrofolate. 5,10-Methenyltetrahydrofolate + H2O <=> 10-Formyltetrahydrofolate + H+ (R01655, EC 3.5.4.9). Catalysed by methylenetetrahydrofolate dehydrogenase (NADP+) / methenyltetrahydrofolate cyclohydrolase: folD; methenyltetrahydrofolate cyclohydrolase: fchA (KGNDJEFE_02072).
4) 10-Formyltetrahydrofolate => Tetrahydrofolate. Tetrahydrofolate + Formate + ATP <=> ADP + Orthophosphate + 10-Formyltetrahydrofolate (R00943, EC 6.3.4.3). Catalysed by formate--tetrahydrofolate ligase: fhs (KGNDJEFE_02091).

Pantothenate biosynthesis, 2-oxoisovalerate/spermine => pantothenate (module M00913, partly present):
1) 3-Methyl-2-oxobutanoic acid => 2-Dehydropantoate. 5,10-Methylenetetrahydrofolate + 3-Methyl-2-oxobutanoic acid + H2O <=> Tetrahydrofolate + 2-Dehydropantoate (R01226, EC 2.1.2.11). Catalysed by 3-methyl-2-oxobutanoate hydroxymethyltransferase: panB (KGNDJEFE_00151).
2) 2-Dehydropantoate => (R)-Pantoate. Reaction R02472. No gene is listed for this step.
3) New starting compound: Spermine => 3-Aminopropanal. Reaction R09076. No gene is listed for this step.
4) 3-Aminopropanal => beta-Alanine. 3-Aminopropanal + NAD+ + H2O <=> beta-Alanine + NADH + H+ (R00904, EC 1.2.1.3). Catalysed by aldehyde dehydrogenase (NAD+): alkH (KGNDJEFE_01720).
5) (R)-Pantoate + beta-Alanine => Pantothenate. ATP + (R)-Pantoate + beta-Alanine <=> AMP + Diphosphate + Pantothenate (R02473, EC 6.3.2.1). Catalysed by pantoate--beta-alanine ligase: panC (KGNDJEFE_00152).

Further reactions:
* L-Glutamate => L-Glutamyl-tRNA(Glu). tRNA(Glu) + L-Glutamate + ATP <=> L-Glutamyl-tRNA(Glu) + Diphosphate + AMP (R05578, EC 6.1.1.24). Catalysed by nondiscriminating glutamyl-tRNA synthetase: gltX (KGNDJEFE_00075).
* Adenylyl-[sulfur-carrier protein] => Thiocarboxy-[sulfur-carrier protein]. [Enzyme]-S-sulfanylcysteine + Adenylyl-[sulfur-carrier protein] + Reduced acceptor <=> AMP + Thiocarboxy-[sulfur-carrier protein] + [Enzyme]-cysteine + Acceptor (R07461, EC 2.8.1.4). Catalysed by tRNA uracil 4-sulfurtransferase: thiI (KGNDJEFE_02056).
* L-Tyrosine => Iminoglycine. L-Tyrosine + S-Adenosyl-L-methionine + Reduced acceptor <=> Iminoglycine + 4-Cresol + 5'-Deoxyadenosine + L-Methionine + Acceptor (R10246, EC 4.1.99.19). Catalysed by 2-iminoacetate synthase: thiH (KGNDJEFE_01024).
* 4-Amino-2-methyl-5-(phosphooxymethyl)pyrimidine => 4-Amino-5-hydroxymethyl-2-methylpyrimidine diphosphate. ATP + 4-Amino-2-methyl-5-(phosphooxymethyl)pyrimidine <=> ADP + 4-Amino-5-hydroxymethyl-2-methylpyrimidine diphosphate (R04509, EC 2.7.4.7). Catalysed by hydroxymethylpyrimidine/phosphomethylpyrimidine kinase: thiD (KGNDJEFE_01159).
* 4-Amino-5-hydroxymethyl-2-methylpyrimidine diphosphate + 2-(2-Carboxy-4-methylthiazol-5-yl)ethyl phosphate => Thiamin monophosphate. 4-Amino-5-hydroxymethyl-2-methylpyrimidine diphosphate + 2-(2-Carboxy-4-methylthiazol-5-yl)ethyl phosphate <=> Thiamin monophosphate + Diphosphate + CO2 (R10712, EC 2.5.1.3). Catalysed by thiamine-phosphate pyrophosphorylase: thiE (KGNDJEFE_01158).
* D-Fructose 6-phosphate => D-Mannose 6-phosphate. D-Mannose 6-phosphate <=> D-Fructose 6-phosphate (R00772, EC 5.3.1.8). Catalysed by mannose-6-phosphate isomerase: manA_1 (KGNDJEFE_01446), manA_2 (KGNDJEFE_02325).
* 7,8-Dihydroneopterin => 6-(Hydroxymethyl)-7,8-dihydropterin. 7,8-Dihydroneopterin <=> Glycolaldehyde + 6-(Hydroxymethyl)-7,8-dihydropterin (R03504, EC 4.1.2.25). Catalysed by 7,8-dihydroneopterin aldolase/epimerase/oxygenase: folB (KGNDJEFE_01712).
* 6-(Hydroxymethyl)-7,8-dihydropterin => Dihydropteroate. 6-(Hydroxymethyl)-7,8-dihydropterin + 4-Aminobenzoate <=> Dihydropteroate + H2O (R03066, EC 2.5.1.15). Catalysed by dihydropteroate synthase: folP (KGNDJEFE_01713).
* 6-Hydroxymethyl-7,8-dihydropterin diphosphate => Dihydropteroate. 6-Hydroxymethyl-7,8-dihydropterin diphosphate + 4-Aminobenzoate <=> Diphosphate + Dihydropteroate (R03067, EC 2.5.1.15). Catalysed by dihydropteroate synthase: folP.
* Dihydropteroate => Dihydrofolate. ATP + Dihydropteroate + L-Glutamate <=> ADP + Orthophosphate + Dihydrofolate (R02237, EC 6.3.2.12, 6.3.2.17). Catalysed by dihydrofolate synthase / folylpolyglutamate synthase: fpgS (KGNDJEFE_00527).
* D-Glucose 1-phosphate => UDP-glucose. UTP + D-Glucose 1-phosphate <=> Diphosphate + UDP-glucose (R00289, EC 2.7.7.9). Catalysed by UTP--glucose-1-phosphate uridylyltransferase: gtaB (KGNDJEFE_02302).
* UDP-glucose => UDP-glucuronate. UDP-glucose + H2O + 2 NAD+ <=> UDP-glucuronate + 2 NADH + 2 H+ (R00286, EC 1.1.1.22). Catalysed by UDPglucose 6-dehydrogenase: ywqF (KGNDJEFE_00748).
* Thiamin monophosphate => Thiamine. Thiamin monophosphate + H2O <=> Thiamine + Orthophosphate (R02135, EC 3.1.3.1). Catalysed by alkaline phosphatase: phoA (KGNDJEFE_00411).
* Thiamine => Thiamin diphosphate. ATP + Thiamine <=> AMP + Thiamin diphosphate (R00619, EC 2.7.6.2). Catalysed by thiamine pyrophosphokinase: thiN (KGNDJEFE_00882).
* Dethiobiotin => Biotin. Dethiobiotin + Sulfur donor + 2 S-Adenosyl-L-methionine + 2 e- + 2 H+ <=> Biotin + 2 L-Methionine + 2 5'-Deoxyadenosine (R01078, EC 2.8.1.6). Catalysed by biotin synthase: KGNDJEFE_01023.
* GTP => (8S)-3',8-Cyclo-7,8-dihydroguanosine 5'-triphosphate. GTP + S-Adenosyl-L-methionine + Reduced acceptor <=> (8S)-3',8-Cyclo-7,8-dihydroguanosine 5'-triphosphate + 5'-Deoxyadenosine + L-Methionine + Acceptor (R09394, EC 4.1.99.22). Catalysed by GTP 3',8-cyclase: moaA (KGNDJEFE_01405).
* UMP <=> UDP. ATP + UMP <=> ADP + UDP (R00158, EC 2.7.4.22). Catalysed by uridylate kinase: pyrH (KGNDJEFE_01429).
* 7,8-Dihydroneopterin 3'-triphosphate => 7,8-Dihydroneopterin. 7,8-Dihydroneopterin 3'-triphosphate + 3 H2O <=> 7,8-Dihydroneopterin + 3 Orthophosphate (R04620, EC 3.1.3.1). Catalysed by alkaline phosphatase: phoA.
* GTP => 7,8-Dihydroneopterin 3'-triphosphate. GTP + H2O <=> 7,8-Dihydroneopterin 3'-triphosphate + Formate (R00424, EC 3.5.4.16). Catalysed by GTP cyclohydrolase IA: folE (KGNDJEFE_01714).
* 4-Methyl-5-(2-phosphooxyethyl)thiazole + 4-Amino-5-hydroxymethyl-2-methylpyrimidine diphosphate => Thiamin monophosphate. 4-Amino-5-hydroxymethyl-2-methylpyrimidine diphosphate + 4-Methyl-5-(2-phosphooxyethyl)thiazole <=> Diphosphate + Thiamin monophosphate (R03223, EC 2.5.1.3). Catalysed by thiamine-phosphate pyrophosphorylase: thiE.
* NAD+ => NADP+. ATP + NAD+ <=> ADP + NADP+ (R00104, EC 2.7.1.23). Catalysed by NAD+ kinase: nadK (KGNDJEFE_01974).
* 6-Hydroxymethyl-7,8-dihydropterin diphosphate => N-[(7,8-Dihydropterin-6-yl)methyl]-4-(beta-D-ribofuranosyl)aniline 5'-phosphate. 6-Hydroxymethyl-7,8-dihydropterin diphosphate + 4-(beta-D-Ribofuranosyl)aniline 5'-phosphate <=> N-[(7,8-Dihydropterin-6-yl)methyl]-4-(beta-D-ribofuranosyl)aniline 5'-phosphate + Diphosphate (R10339, EC 2.5.1.105). Catalysed by 7,8-dihydropterin-6-yl-methyl-4-(beta-D-ribofuranosyl)aminobenzene 5'-phosphate synthase: KGNDJEFE_01202.
* Tetrahydrofolate <=> THF-L-glutamate. ATP + Tetrahydrofolate + L-Glutamate <=> ADP + Orthophosphate + THF-L-glutamate (R00942, EC 6.3.2.17). Catalysed by dihydrofolate synthase / folylpolyglutamate synthase: fpgS.
* 4-Amino-5-hydroxymethyl-2-methylpyrimidine => 4-Amino-2-methyl-5-(phosphooxymethyl)pyrimidine. ATP + 4-Amino-5-hydroxymethyl-2-methylpyrimidine <=> ADP + 4-Amino-2-methyl-5-(phosphooxymethyl)pyrimidine (R03471, EC 2.7.1.49). Catalysed by hydroxymethylpyrimidine/phosphomethylpyrimidine kinase: thiD.
* 5-(2-Hydroxyethyl)-4-methylthiazole => 4-Methyl-5-(2-phosphooxyethyl)thiazole. ATP + 5-(2-Hydroxyethyl)-4-methylthiazole <=> ADP + 4-Methyl-5-(2-phosphooxyethyl)thiazole (R04448, EC 2.7.1.50). Catalysed by hydroxyethylthiazole kinase: thiM (KGNDJEFE_01157).
* Pyridoxal <=> Pyridoxal phosphate. ATP + Pyridoxal <=> ADP + Pyridoxal phosphate (R00174, EC 2.7.1.35). Catalysed by pyridoxine kinase: pdxK (KGNDJEFE_01462).
* L-Methionine => S-Adenosyl-L-methionine. Orthophosphate + Diphosphate + S-Adenosyl-L-methionine <=> ATP + L-Methionine + H2O (R00177, EC 2.5.1.6). Catalysed by S-adenosylmethionine synthetase: metK (KGNDJEFE_00349).
* Pyridoxine <=> Pyridoxine phosphate. ATP + Pyridoxine <=> ADP + Pyridoxine phosphate (R01909, EC 2.7.1.35). Catalysed by pyridoxine kinase: pdxK.
* L-Cysteine => [Enzyme]-S-sulfanylcysteine. [Enzyme]-cysteine + L-Cysteine <=> [Enzyme]-S-sulfanylcysteine + L-Alanine (R07460, EC 2.8.1.7). Catalysed by cysteine desulfurase: iscS_1 (KGNDJEFE_01512), iscS_2 (KGNDJEFE_02057).
* THF-polyglutamate <=> THF-polyglutamate. ATP + THF-polyglutamate(n) + L-Glutamate <=> ADP + Orthophosphate + THF-polyglutamate(n+1) (R04241, EC 6.3.2.17). Catalysed by dihydrofolate synthase / folylpolyglutamate synthase: fpgS.

Modules complete in this genome:
* NAD biosynthesis, aspartate => quinolinate => NAD (M00115)
* Coenzyme A biosynthesis, pantothenate => CoA (M00120)
* Cobalamin biosynthesis, anaerobic, uroporphyrinogen III => sirohydrochlorin => cobyrinate a,c-diamide (M00924)
